Path2Models BMID000000140765: genome-scale metabolic model of Agrobacterium tumefaciens (strain C58 / ATCC 33970)
Generated automatically from KEGG and MetaCyc with the SuBliMinaL Toolbox for the Path2Models project (PMID 24180668). The file also holds 1285 placeholder transport steps without genes, one for each metabolite, which are not listed.

The model has 1271 reactions, 2512 metabolites and 852 genes. Metabolites by compartment: intracellular 1240, extracellular 1239, biomass 33.
The model assigns no subsystems; reactions are grouped by the KEGG pathway of their KEGG reaction, so a group may be only a fragment of its pathway. Arrows are two-way because the pipeline did not curate directions.

Subsystems (reactions, genes):
- Purine metabolism: 96, 79
- Pyrimidine metabolism: 61, 55
- Arginine and proline metabolism: 48, 52
- Porphyrin and chlorophyll metabolism: 44, 35
- Fatty acid biosynthesis: 43, 25
- Pyruvate metabolism: 40, 56
- Glycolysis / Gluconeogenesis: 37, 45
- Glycine, serine and threonine metabolism: 36, 53
- Fatty acid degradation: 36, 26
- Valine, leucine and isoleucine degradation: 34, 36
- Glyoxylate and dicarboxylate metabolism: 33, 53
- Amino sugar and nucleotide sugar metabolism: 32, 30
- Phenylalanine, tyrosine and tryptophan biosynthesis: 32, 23
- Carbon fixation pathways in prokaryotes: 31, 56
- Cysteine and methionine metabolism: 29, 21
- Starch and sucrose metabolism: 27, 27
- Alanine, aspartate and glutamate metabolism: 27, 33
- Glycerophospholipid metabolism: 27, 21
- Citrate cycle (TCA cycle): 26, 30
- Butanoate metabolism: 26, 39
- One carbon pool by folate: 26, 15
- Folate biosynthesis: 26, 16
- Pentose phosphate pathway: 25, 26
- Fatty acid elongation: 25, 14
- Methane metabolism: 24, 36
- Valine, leucine and isoleucine biosynthesis: 24, 17
- Reactions with no subsystem: 23, 50
- Aminoacyl-tRNA biosynthesis: 23, 28
- Nitrogen metabolism: 22, 23
- Galactose metabolism: 21, 15
- Propanoate metabolism: 20, 25
- Pantothenate and CoA biosynthesis: 20, 20
- Nicotinate and nicotinamide metabolism: 20, 16
- Carbon fixation in photosynthetic organisms: 19, 16
- Fructose and mannose metabolism: 18, 17
- Ubiquinone and other terpenoid-quinone biosynthesis: 18, 13
- Pentose and glucuronate interconversions: 17, 23
- Benzoate degradation: 17, 24
- Histidine metabolism: 17, 25
- Chlorocyclohexane and chlorobenzene degradation: 16, 9
- Aminobenzoate degradation: 15, 12
- Terpenoid backbone biosynthesis: 15, 13
- Lysine biosynthesis: 15, 23
- Phenylalanine metabolism: 15, 24
- Vitamin B6 metabolism: 15, 6
- Biotin metabolism: 15, 19
- Peptidoglycan biosynthesis: 14, 11
- Naphthalene degradation: 14, 11
- Inositol phosphate metabolism: 13, 14
- Glutathione metabolism: 13, 21
- Sulfur metabolism: 13, 11
- Chloroalkane and chloroalkene degradation: 13, 22
- Tyrosine metabolism: 12, 21
- beta-Alanine metabolism: 12, 16
- Riboflavin metabolism: 12, 7
- Tryptophan metabolism: 11, 20
- Ascorbate and aldarate metabolism: 10, 14
- Biosynthesis of unsaturated fatty acids: 10, 20
- Lysine degradation: 10, 21
- Cyanoamino acid metabolism: 10, 6
- Polycyclic aromatic hydrocarbon degradation: 10, 8
- Selenocompound metabolism: 10, 10
- Lipopolysaccharide biosynthesis: 10, 9
- Glycerolipid metabolism: 10, 16
- Geraniol degradation: 9, 11
- Streptomycin biosynthesis: 8, 13
- Thiamine metabolism: 8, 9
- Limonene and pinene degradation: 8, 16
- D-Glutamine and D-glutamate metabolism: 7, 16
- Caprolactam degradation: 7, 8
- Bisphenol degradation: 7, 7
- Phosphonate and phosphinate metabolism: 7, 11
- Toluene degradation: 7, 6
- C5-Branched dibasic acid metabolism: 6, 10
- Dioxin degradation: 6, 3
- Xylene degradation: 5, 3
- Polyketide sugar unit biosynthesis: 4, 5
- Lipoic acid metabolism: 4, 2
- Phenylpropanoid biosynthesis: 4, 2
- Synthesis and degradation of ketone bodies: 3, 7
- Glucosinolate biosynthesis: 3, 1
- Tropane, piperidine and pyridine alkaloid biosynthesis: 3, 5
- D-Arginine and D-ornithine metabolism: 3, 2
- D-Alanine metabolism: 3, 4
- Butirosin and neomycin biosynthesis: 3, 2
- alpha-Linolenic acid metabolism: 3, 1
- Sphingolipid metabolism: 3, 2
- Nitrotoluene degradation: 3, 2
- Carotenoid biosynthesis: 3, 1
- Taurine and hypotaurine metabolism: 2, 8
- Novobiocin biosynthesis: 2, 5
- Isoquinoline alkaloid biosynthesis: 2, 4
- Fluorobenzoate degradation: 2, 1
- Ethylbenzene degradation: 2, 3
- Primary bile acid biosynthesis: 2, 1
- Glycosphingolipid biosynthesis - ganglio series: 2, 1
- Retinol metabolism: 2, 6
- Glycosaminoglycan degradation: 2, 1
- Atrazine degradation: 1, 3
- Benzoxazinoid biosynthesis: 1, 1
- Biosynthesis of vancomycin group antibiotics: 1, 2
- Tetracycline biosynthesis: 1, 6
- Aflatoxin biosynthesis: 1, 6
- Biosynthesis of type II polyketide products: 1, 1
- Arachidonic acid metabolism: 1, 2
- Zeatin biosynthesis: 1, 1
- Penicillin and cephalosporin biosynthesis: 1, 2
- Stilbenoid, diarylheptanoid and gingerol biosynthesis: 1, 2
- Biosynthesis of ansamycins: 1, 3

Biomass reaction BIOMASS_REACTION: glycine + L-tyrosine zwitterion + L-aspartate(1-) + L-lysinium(1+) + L-threonine zwitterion + L-isoleucine zwitterion + L-leucine zwitterion + L-valine zwitterion + L-argininium(1+) + L-asparagine zwitterion + glutamate(1-) + L-glutamine zwitterion + L-proline + L-histidine zwitterion + L-alanine zwitterion + L-serine + L-cysteine zwitterion + L-methionine zwitterion + L-phenylalanine + L-tryptophan zwitterion + AMP + GMP(3-) + CMP + UMP(2-) + dAMP + dGMP(2-) + dCMP(2-) + dTMP + glycogen + ATP => ADP + phosphate + biomass